Cardiolipin Biosynthesis CL(14:0/i-14:0/16:0/22:0) (SMP0202982, PW204675)

Organism: Homo sapiens
Category: Metabolite Pathway / Metabolic

Summary:
Cardiolipin (CL) is an important component of the inner mitochondrial membrane where it constitutes about 20% of the total lipid composition. It is essential for the optimal function of numerous enzymes that are involved in mitochondrial energy metabolism (Wikipedia). Cardiolipin biosynthesis occurs mainly in the mitochondria, but there also exists an alternative synthesis route for CDP-diacylglycerol that takes place in the endoplasmic reticulum. This second route may supplement this pathway. All membrane-localized enzymes are coloured dark green in the image. First, dihydroxyacetone phosphate (or glycerone phosphate) from glycolysis is used by the cytosolic enzyme glycerol-3-phosphate dehydrogenase [NAD(+)] to synthesize sn-glycerol 3-phosphate. Second, the mitochondrial outer membrane enzyme glycerol-3-phosphate acyltransferase esterifies an acyl-group to the sn-1 position of sn-glycerol 3-phosphate to form 1-acyl-sn-glycerol 3-phosphate (lysophosphatidic acid or LPA). Third, the enzyme 1-acyl-sn-glycerol-3-phosphate acyltransferase converts LPA into phosphatidic acid (PA or 1,2-diacyl-sn-glycerol 3-phosphate) by esterifying an acyl-group to the sn-2 position of the glycerol backbone. PA is then transferred to the inner mitochondrial membrane to continue cardiolipin synthesis. Fourth, magnesium-dependent phosphatidate cytidylyltransferase catalyzes the conversion of PA into CDP-diacylglycerol. Fifth, CDP-diacylglycerol--glycerol-3-phosphate 3-phosphatidyltransferase synthesizes phosphatidylglycerophosphate (PGP). Sixth, phosphatidylglycerophosphatase and protein-tyrosine phosphatase dephosphorylates PGP to form phosphatidylglycerol (PG). Last, cardiolipin synthase catalyzes the synthesis of cardiolipin by transferring a phosphatidyl group from a second CDP-diacylglycerol to PG. It requires a divalent metal cation cofactor.

Proteins:
Glycerol-3-phosphate dehydrogenase [NAD(+)], cytoplasmic (GPD1, P21695); 1-Acyl-sn-glycerol-3-phosphate acyltransferase epsilon (AGPAT5, Q9NUQ2); Phosphatidate cytidylyltransferase 2 (CDS2, O95674); CDP-diacylglycerol--glycerol-3-phosphate 3-phosphatidyltransferase, mitochondrial (PGS1, Q32NB8); Phosphatidylglycerophosphatase and protein-tyrosine phosphatase 1 (PTPMT1, Q8WUK0); Cardiolipin synthase (CRLS1, Q9UJA2); Glycerol-3-phosphate acyltransferase

Genes in the diagram:
GPAM

Metabolites:
CDP-DG(16:0/22:0); Coenzyme A; Cytidine monophosphate; Cytidine triphosphate; Dihydroxyacetone phosphate; Glycerol 3-phosphate; Hydrogen Ion; Isotetradecanoyl-CoA; LysoPA(14:0/0:0); NAD; NADH; PG(16:0/16:0); Phosphate; Pyrophosphate; Tetradecanoyl-CoA ; Water

Reactions among these elements:
1. Dihydroxyacetone phosphate + NADH => Glycerol 3-phosphate + NAD; enzyme: Glycerol-3-phosphate dehydrogenase [NAD(+)], cytoplasmic (GPD1)
2. Tetradecanoyl-CoA  + Glycerol 3-phosphate => Coenzyme A + LysoPA(14:0/0:0); enzyme: Glycerol-3-phosphate acyltransferase (GPAM), glycerol-3-phosphate acyltransferase

References:
PMID 16678169, PMID 21173190, PMID 22409430, PMID 18238778, PMID 24549054, PMID 7772607, PMID 14702039, PMID 17974005